A KEGG organism pathway
Organism: Salmonella enterica subsp. enterica serovar Paratyphi B (Prokaryotes > Bacteria > Enterobacteria > Salmonella)
Derived from the reference map by orthology, which does not show that the pathway is active here.

## Reaction sequence 1 (genes listed for only part of it)
Step 1: GTP => Formamidopyrimidine nucleoside triphosphate. GTP + H2O <=> Formamidopyrimidine nucleoside triphosphate (R00428, EC 3.5.4.16). Catalysed by GTP cyclohydrolase IA: SPAB_00820.
Step 2: Formamidopyrimidine nucleoside triphosphate => 2,5-Diaminopyrimidine nucleoside triphosphate. Formamidopyrimidine nucleoside triphosphate + H2O <=> 2,5-Diaminopyrimidine nucleoside triphosphate + Formate (R05046, EC 3.5.4.16). Catalysed by GTP cyclohydrolase IA: SPAB_00820.
Step 3: 2,5-Diaminopyrimidine nucleoside triphosphate <=> 2,5-Diamino-6-(5'-triphosphoryl-3',4'-trihydroxy-2'-oxopentyl)-amino-4-oxopyrimidine (R05048, EC 3.5.4.16). Catalysed by GTP cyclohydrolase IA: SPAB_00820.
Step 4: 2,5-Diamino-6-(5'-triphosphoryl-3',4'-trihydroxy-2'-oxopentyl)-amino-4-oxopyrimidine => 7,8-Dihydroneopterin 3'-triphosphate. 7,8-Dihydroneopterin 3'-triphosphate + H2O <=> 2,5-Diamino-6-(5'-triphosphoryl-3',4'-trihydroxy-2'-oxopentyl)-amino-4-oxopyrimidine (R04639, EC 3.5.4.16). Catalysed by GTP cyclohydrolase IA: SPAB_00820.
Step 5: 7,8-Dihydroneopterin 3'-triphosphate => Dihydroneopterin phosphate. 7,8-Dihydroneopterin 3'-triphosphate + H2O <=> Dihydroneopterin phosphate + Diphosphate (R04638, EC 3.6.1.67). Catalysed by dihydroneopterin triphosphate diphosphatase: SPAB_01264.
Step 6: Dihydroneopterin phosphate => 7,8-Dihydroneopterin. Reaction R04621. No gene is listed for this step.
Step 7: 7,8-Dihydroneopterin => 6-(Hydroxymethyl)-7,8-dihydropterin. 7,8-Dihydroneopterin <=> Glycolaldehyde + 6-(Hydroxymethyl)-7,8-dihydropterin (R03504, EC 4.1.2.25). Catalysed by 7,8-dihydroneopterin aldolase/epimerase/oxygenase: SPAB_04001.
Step 8: 6-(Hydroxymethyl)-7,8-dihydropterin => 6-Hydroxymethyl-7,8-dihydropterin diphosphate. ATP + 6-(Hydroxymethyl)-7,8-dihydropterin <=> AMP + 6-Hydroxymethyl-7,8-dihydropterin diphosphate (R03503, EC 2.7.6.3). Catalysed by 2-amino-4-hydroxy-6-hydroxymethyldihydropteridine diphosphokinase: SPAB_00234.
Step 9: From the product of step 7: 6-(Hydroxymethyl)-7,8-dihydropterin => Dihydropteroate. 6-(Hydroxymethyl)-7,8-dihydropterin + 4-Aminobenzoate <=> Dihydropteroate + H2O (R03066, EC 2.5.1.15). Catalysed by dihydropteroate synthase: SPAB_04109.
Step 10: From the product of step 8: 6-Hydroxymethyl-7,8-dihydropterin diphosphate => Dihydropteroate. 6-Hydroxymethyl-7,8-dihydropterin diphosphate + 4-Aminobenzoate <=> Diphosphate + Dihydropteroate (R03067, EC 2.5.1.15). Catalysed by dihydropteroate synthase: SPAB_04109.
Step 11: Dihydropteroate => Dihydrofolate. ATP + Dihydropteroate + L-Glutamate <=> ADP + Orthophosphate + Dihydrofolate (R02237, EC 6.3.2.12, 6.3.2.17). Catalysed by dihydrofolate synthase / folylpolyglutamate synthase: SPAB_00605.
Step 12: Dihydrofolate <=> Tetrahydrofolate. Tetrahydrofolate + NAD+ <=> Dihydrofolate + NADH + H+ (R00936, EC 1.5.1.3). Catalysed by dihydrofolate reductase: SPAB_00112. Alternatively: Tetrahydrofolate + NADP+ <=> Dihydrofolate + NADPH + H+ (R00939, EC 1.5.1.3). Catalysed by dihydrofolate reductase: SPAB_00112.

## Reaction sequence 2
Step 1: GTP => Formamidopyrimidine nucleoside triphosphate. Reaction R00428 (SPAB_00820), as in step 1 of reaction sequence 1.
Step 2: Formamidopyrimidine nucleoside triphosphate => 2,5-Diaminopyrimidine nucleoside triphosphate. Reaction R05046 (SPAB_00820), as in step 2 of reaction sequence 1.
Step 3: 2,5-Diaminopyrimidine nucleoside triphosphate => 2,5-Diamino-6-(5'-triphosphoryl-3',4'-trihydroxy-2'-oxopentyl)-amino-4-oxopyrimidine. Reaction R05048 (SPAB_00820), as in step 3 of reaction sequence 1.
Step 4: 2,5-Diamino-6-(5'-triphosphoryl-3',4'-trihydroxy-2'-oxopentyl)-amino-4-oxopyrimidine => 7,8-Dihydroneopterin 3'-triphosphate. Reaction R04639 (SPAB_00820), as in step 4 of reaction sequence 1.
Step 5: 7,8-Dihydroneopterin 3'-triphosphate => 6-Carboxy-5,6,7,8-tetrahydropterin. 7,8-Dihydroneopterin 3'-triphosphate + H2O <=> 6-Carboxy-5,6,7,8-tetrahydropterin + Acetaldehyde + Triphosphate (R09959, EC 4.1.2.50). Catalysed by 6-pyruvoyltetrahydropterin/6-carboxytetrahydropterin synthase: SPAB_03659.
Step 6: 6-Carboxy-5,6,7,8-tetrahydropterin => 7-Carboxy-7-carbaguanine. 6-Carboxy-5,6,7,8-tetrahydropterin <=> 7-Carboxy-7-carbaguanine + Ammonia (R10002, EC 4.3.99.3). Catalysed by 7-carboxy-7-deazaguanine synthase: SPAB_03664.
Step 7: 7-Carboxy-7-carbaguanine => 7-Cyano-7-carbaguanine. 2 ATP + Ammonia + 7-Carboxy-7-carbaguanine <=> 2 AMP + 2 Diphosphate + 7-Cyano-7-carbaguanine (R09978, EC 6.3.4.20). Catalysed by 7-cyano-7-deazaguanine synthase: SPAB_03120.
Step 8: 7-Cyano-7-carbaguanine => 7-Aminomethyl-7-carbaguanine. 7-Aminomethyl-7-carbaguanine + 2 NADP+ <=> 7-Cyano-7-carbaguanine + 2 NADPH + 2 H+ (R07605, EC 1.7.1.13). Catalysed by 7-cyano-7-deazaguanine reductase: SPAB_03690.

## Reaction sequence 3
Step 1: GTP => (8S)-3',8-Cyclo-7,8-dihydroguanosine 5'-triphosphate. GTP + S-Adenosyl-L-methionine + Reduced acceptor <=> (8S)-3',8-Cyclo-7,8-dihydroguanosine 5'-triphosphate + 5'-Deoxyadenosine + L-Methionine + Acceptor (R09394, EC 4.1.99.22). Catalysed by GTP 3',8-cyclase: SPAB_02714.
Step 2: (8S)-3',8-Cyclo-7,8-dihydroguanosine 5'-triphosphate => Precursor Z. (8S)-3',8-Cyclo-7,8-dihydroguanosine 5'-triphosphate + H2O <=> Precursor Z + Diphosphate (R11372, EC 4.6.1.17). Catalysed by cyclic pyranopterin monophosphate synthase: SPAB_02712.
Step 3: Precursor Z => Molybdopterin. Precursor Z + 2 Thiocarboxy-[sulfur-carrier protein] <=> Molybdopterin + 2 Sulfur-carrier protein (R09395, EC 2.8.1.12). Catalysed by molybdopterin synthase catalytic subunit: SPAB_02710.
Step 4: Molybdopterin => Adenylated molybdopterin. ATP + Molybdopterin <=> Diphosphate + Adenylated molybdopterin (R09726, EC 2.7.7.75). Catalysed by molybdopterin adenylyltransferase: SPAB_02713; molybdopterin adenylyltransferase: SPAB_00009.
Step 5: Adenylated molybdopterin => Molybdoenzyme molybdenum cofactor. Adenylated molybdopterin + Molybdate <=> Molybdoenzyme molybdenum cofactor + AMP + H2O (R09735, EC 2.10.1.1). Catalysed by molybdopterin molybdotransferase: SPAB_02651.

## Further reactions
  GTP => 2,5-Diamino-6-(5-phospho-D-ribosylamino)pyrimidin-4(3H)-one. GTP + 4 H2O <=> Formate + 2,5-Diamino-6-(5-phospho-D-ribosylamino)pyrimidin-4(3H)-one + 2 Orthophosphate (R00425, EC 3.5.4.25). Catalysed by GTP cyclohydrolase II: SPAB_01540.
  7,8-Dihydroneopterin 3'-triphosphate => 6-Pyruvoyltetrahydropterin. 7,8-Dihydroneopterin 3'-triphosphate <=> 6-Pyruvoyltetrahydropterin + Triphosphate (R04286, EC 4.2.3.12). Catalysed by 6-pyruvoyltetrahydropterin/6-carboxytetrahydropterin synthase: SPAB_03659.
  7,8-Dihydroneopterin => 7,8-Dihydroxanthopterin. 7,8-Dihydroneopterin + Oxygen <=> 7,8-Dihydroxanthopterin + Formate + Glycolaldehyde (R11037, EC 1.13.11.81). Catalysed by 7,8-dihydroneopterin aldolase/epimerase/oxygenase: SPAB_04001.
  7,8-Dihydroneopterin <=> 7,8-Dihydromonapterin (R11073, EC 5.1.99.8). Catalysed by 7,8-dihydroneopterin aldolase/epimerase/oxygenase: SPAB_04001.
  4-(beta-D-Ribofuranosyl)aniline 5'-phosphate + 6-Hydroxymethyl-7,8-dihydropterin diphosphate => N-[(7,8-Dihydropterin-6-yl)methyl]-4-(beta-D-ribofuranosyl)aniline 5'-phosphate. 6-Hydroxymethyl-7,8-dihydropterin diphosphate + 4-(beta-D-Ribofuranosyl)aniline 5'-phosphate <=> N-[(7,8-Dihydropterin-6-yl)methyl]-4-(beta-D-ribofuranosyl)aniline 5'-phosphate + Diphosphate (R10339, EC 2.5.1.105). Catalysed by 7,8-dihydropterin-6-yl-methyl-4-(beta-D-ribofuranosyl)aminobenzene 5'-phosphate synthase: SPAB_03660.
  Dihydrofolate <=> Folate. Dihydrofolate + NAD+ <=> Folate + NADH + H+ (R02235, EC 1.5.1.3). Catalysed by dihydrofolate reductase: SPAB_00112.
  Folate => Tetrahydrofolate. Tetrahydrofolate + 2 NAD+ <=> Folate + 2 NADH + 2 H+ (R00937, EC 1.5.1.3). Catalysed by dihydrofolate reductase: SPAB_00112.
  Tetrahydrofolate <=> THF-L-glutamate. ATP + Tetrahydrofolate + L-Glutamate <=> ADP + Orthophosphate + THF-L-glutamate (R00942, EC 6.3.2.17). Catalysed by dihydrofolate synthase / folylpolyglutamate synthase: SPAB_00605.
  Folate => Tetrahydrofolate. Tetrahydrofolate + 2 NADP+ <=> Folate + 2 NADPH + 2 H+ (R00940, EC 1.5.1.3). Catalysed by dihydrofolate reductase: SPAB_00112.
  Dihydrofolate <=> Folate. Dihydrofolate + NADP+ <=> Folate + NADPH + H+ (R02236, EC 1.5.1.3). Catalysed by dihydrofolate reductase: SPAB_00112.
  7,8-Dihydrobiopterin => Tetrahydrobiopterin. Tetrahydrobiopterin + NADP+ <=> 7,8-Dihydrobiopterin + NADPH + H+ (R11765, EC 1.5.1.3). Catalysed by dihydrofolate reductase: SPAB_00112.
  Molybdoenzyme molybdenum cofactor => Guanylyl molybdenum cofactor. Molybdoenzyme molybdenum cofactor + GTP <=> Guanylyl molybdenum cofactor + Diphosphate (R11581, EC 2.7.7.77). Catalysed by molybdenum cofactor guanylyltransferase: SPAB_04953.
  Chorismate => 4-Amino-4-deoxychorismate. Chorismate + L-Glutamine <=> 4-Amino-4-deoxychorismate + L-Glutamate (R01716, EC 2.6.1.85). Catalysed by para-aminobenzoate synthetase component II: SPAB_04316; para-aminobenzoate synthetase component I: SPAB_01390.
  4-Amino-4-deoxychorismate => 4-Aminobenzoate. 4-Amino-4-deoxychorismate <=> 4-Aminobenzoate + Pyruvate (R05553, EC 4.1.3.38). Catalysed by 4-amino-4-deoxychorismate lyase: SPAB_02325.
  THF-polyglutamate <=> THF-polyglutamate. ATP + THF-polyglutamate(n) + L-Glutamate <=> ADP + Orthophosphate + THF-polyglutamate(n+1) (R04241, EC 6.3.2.17). Catalysed by dihydrofolate synthase / folylpolyglutamate synthase: SPAB_00605.

The pathway described above: Folate biosynthesis - Salmonella enterica subsp. enterica serovar Paratyphi B
KEGG pathway spq00790
Class: Metabolism > Metabolism of cofactors and vitamins

## Modules complete in this genome
  Tetrahydrofolate biosynthesis, GTP => THF (M00126)
  Molybdenum cofactor biosynthesis, GTP => molybdenum cofactor (M00880)
  PreQ1 biosynthesis, GTP => 7-Aminomethyl-7-deazaguanine (M00988)
